# Cardiolipin Biosynthesis CL(i-12:0/a-17:0/i-17:0/a-13:0) (SMP0050290, PW051198)

Organism: Homo sapiens
Category: Disease

## Summary
Cardiolipin (CL) is an important component of the inner mitochondrial membrane where it constitutes about 20% of the total lipid composition. It is essential for the optimal function of numerous enzymes that are involved in mitochondrial energy metabolism. (Wikipedia) Cardiolipin biosynthesis occurs mainly in the mitochondria, but there also exists an alternative synthesis route for CDP-diacylglycerol that takes place in the endoplasmic reticulum. This second route may supplement this pathway. All membrane-localized enzymes are coloured dark green in the image. First, dihydroxyacetone phosphate (or glycerone phosphate) from glycolysis is used by the cytosolic enzyme glycerol-3-phosphate dehydrogenase [NAD(+)] to synthesize sn-glycerol 3-phosphate. Second, the mitochondrial outer membrane enzyme glycerol-3-phosphate acyltransferase esterifies an acyl-group to the sn-1 position of sn-glycerol 3-phosphate to form 1-acyl-sn-glycerol 3-phosphate (lysophosphatidic acid or LPA). Third, the enzyme 1-acyl-sn-glycerol-3-phosphate acyltransferase converts LPA into phosphatidic acid (PA or 1,2-diacyl-sn-glycerol 3-phosphate) by esterifying an acyl-group to the sn-2 position of the glycerol backbone. PA is then transferred to the inner mitochondrial membrane to continue cardiolipin synthesis. Fourth, magnesium-dependent phosphatidate cytidylyltransferase catalyzes the conversion of PA into CDP-diacylglycerol. Fifth, CDP-diacylglycerol--glycerol-3-phosphate 3-phosphatidyltransferase synthesizes phosphatidylglycerophosphate (PGP). Sixth, phosphatidylglycerophosphatase and protein-tyrosine phosphatase dephosphorylates PGP to form phosphatidylglycerol (PG). Last, cardiolipin synthase catalyzes the synthesis of cardiolipin by transferring a phosphatidyl group from a second CDP-diacylglycerol to PG. It requires a divalent metal cation cofactor. Newly synthesized cardiolipins undergo remodeling, a process carried out by the enzyme tafazzin. A mutated tafazzin gene disrupts this post-synthetic remodeling and causes Barth syndrome (BTHS), an X-linked human disease (PMID: 16973164). BTHS patients seem to lack acyl specificity and consequently, many potential cardiolipin species can exist (PMID: 16226238).

## Proteins
Phosphatidate cytidylyltransferase 2 (CDS2, O95674); Cardiolipin synthase (CRLS1, Q9UJA2); CDP-diacylglycerol--glycerol-3-phosphate 3-phosphatidyltransferase, mitochondrial (PGS1, Q32NB8); Glycerol-3-phosphate acyltransferase 1, mitochondrial (GPAM, Q9HCL2); Glycerol-3-phosphate dehydrogenase [NAD(+)], cytoplasmic (GPD1, P21695); Phosphatidylglycerophosphatase and protein-tyrosine phosphatase 1 (PTPMT1, Q8WUK0); 1-acyl-sn-glycerol-3-phosphate acyltransferase epsilon (AGPAT5, Q9NUQ2)

## Metabolites
Anteisoheptadecanoyl-CoA; CDP-DG(i-12:0/a-17:0); CDP-DG(i-17:0/a-13:0); CL(i-12:0/a-17:0/i-17:0/a-13:0); Coenzyme A; Cytidine monophosphate; Cytidine triphosphate; Dihydroxyacetone phosphate; Glycerol 3-phosphate; Hydrogen Ion; Isododecanoyl-CoA; LPA(i-12:0/0:0); NAD; NADH; PA(i-12:0/a-17:0); PG(i-12:0/a-17:0); PGP(i-12:0/a-17:0); Phosphate; Pyrophosphate; Water

## Reactions
1. NADH + Dihydroxyacetone phosphate + Hydrogen Ion => NAD + Glycerol 3-phosphate; catalysed by Glycerol-3-phosphate dehydrogenase [NAD(+)], cytoplasmic (GPD1)
2. Isododecanoyl-CoA + Glycerol 3-phosphate => Coenzyme A + LPA(i-12:0/0:0); catalysed by Glycerol-3-phosphate acyltransferase 1, mitochondrial (GPAM)
3. LPA(i-12:0/0:0) + Anteisoheptadecanoyl-CoA => Coenzyme A + PA(i-12:0/a-17:0); catalysed by 1-acyl-sn-glycerol-3-phosphate acyltransferase epsilon (AGPAT5)
4. Cytidine triphosphate + PA(i-12:0/a-17:0) => CDP-DG(i-12:0/a-17:0) + Pyrophosphate; catalysed by Phosphatidate cytidylyltransferase 2 (CDS2); EC 2.7.7.41
5. CDP-DG(i-12:0/a-17:0) + Glycerol 3-phosphate => Cytidine monophosphate + PGP(i-12:0/a-17:0); catalysed by CDP-diacylglycerol--glycerol-3-phosphate 3-phosphatidyltransferase, mitochondrial (PGS1); EC 2.7.8.5
6. Water + PGP(i-12:0/a-17:0) => Phosphate + PG(i-12:0/a-17:0); catalysed by Phosphatidylglycerophosphatase and protein-tyrosine phosphatase 1 (PTPMT1)
7. CDP-DG(i-17:0/a-13:0) + PG(i-12:0/a-17:0) => Cytidine monophosphate + CL(i-12:0/a-17:0/i-17:0/a-13:0); catalysed by Cardiolipin synthase (CRLS1)

## Linked pathways
Glycolysis via Dihydroxyacetone phosphate

## References
PMID 16678169, PMID 21173190, PMID 22409430, PMID 18238778, PMID 16460752, PMID 24549054, PMID 7772607, PMID 14702039, PMID 17974005